One subsystem of AGORA2 Staphylococcus aureus M0467, a genome-scale metabolic model of Staphylococcus aureus M0467, version 2.01: 13 reactions and 16 genes.

1. N-Acetylneuraminate lyase, EC 4.1.3.3
   N-acetylneuraminate => N-acetyl-D-mannosamine + Pyruvate  (cytosol)
   Genes: U15_RS14615

2. N-Acetyl-D-Mannosamine Kinase, EC 2.7.1.60
   N-acetyl-D-mannosamine + ATP => N-acetyl-D-mannosamine 6-phosphate(2-) + ADP + H+  (cytosol)
   Genes: U15_RS14620

3. N-acetylmannosamine 6-phosphate epimerase, EC 5.1.3.9
   N-acetyl-D-mannosamine 6-phosphate(2-) <=> N-acetyl-D-glucosamine 6-phosphate(2-)  (cytosol)
   Genes: U15_RS14630

4. N-Acetylglucosamine-6-Phosphate Deacetylase, EC 3.5.1.25
   N-acetyl-D-glucosamine 6-phosphate(2-) + H2O => Acetate + D-Glucosamine 6-phosphate  (cytosol)
   Genes: U15_RS16480

5. Glucosamine-6-Phosphate Deaminase, EC 3.5.99.6
   D-Glucosamine 6-phosphate + H2O => D-Fructose 6-phosphate + Ammonium  (cytosol)
   Genes: U15_RS15830

6. Glutamine-Fructose-6-Phosphate Transaminase, EC 2.6.1.16
   D-Fructose 6-phosphate + L-glutamine => D-Glucosamine 6-phosphate + L-glutamate  (cytosol)
   Genes: 1157031.3.1267.peg

7. UDP-N-acetyl-D-glucosamine 2-epimerase (Hydrolysis), EC 3.2.1.183, 5.1.3.14, 5.1.3.7
   H2O + UDP-N-acetyl-alpha-D-glucosamine(2-) <=> N-acetyl-D-mannosamine + H+ + UDP  (cytosol)
   Genes: U15_RS13840 or U15_RS13885 or U15_RS10195

8. UDP-N-Acetylglucosamine Diphosphorylase, EC 2.7.7.23
   N-Acetyl-D-glucosamine 1-phosphate + H+ + UTP => Diphosphate + UDP-N-acetyl-alpha-D-glucosamine(2-)  (cytosol)
   Genes: 1157031.3.2279_5_4.peg

9. UDP-N-acetylglucosamine 2-epimerase, EC 5.1.3.14
   UDP-N-acetyl-alpha-D-glucosamine(2-) <=> UDP-N-acetyl-D-mannosamine  (cytosol)
   Genes: U15_RS10195 or U15_RS13840 or U15_RS13885

10. beta-1,4-N-acetylmannosaminyltransferase, EC 2.4.1.187
   UDP-N-acetyl-D-mannosamine + Undecaprenyl diphospho N-acetyl-glucosamine <=> N-Acetyl-beta-D-mannosaminyl-1,4-N-acetyl-D- glucosaminyldiphosphoundecaprenol + H+ + UDP  (cytosol)
   Genes: U15_RS16155

11. UDP-N-acetyl-D-mannosamine oxidoreductase, EC 1.1.1.336
   H2O + 2 NAD+ + UDP-N-acetyl-D-mannosamine => 3 H+ + 2 NADH + UDP-N-acetyl-D-mannosaminouronate  (cytosol)
   Genes: U15_RS13880

12. UDP-N-Acetylglucosamine 4-Epimerase, EC 5.1.3.7
   UDP-N-acetyl-alpha-D-glucosamine(2-) <=> UDP-N-acetyl-D-galactosamine(2-)  (cytosol)
   Genes: U15_RS13700 or U15_RS13875

13. UDP-N-acetylglucosamine 1-carboxyvinyltransferase (EC 2.5.1.7)
   Phosphoenolpyruvate + UDP-N-acetyl-alpha-D-glucosamine(2-) <=> phosphate + UDP-N-acetyl-3-O-(1-carboxyvinyl)-D-glucosamine  (cytosol)
   Genes: U15_RS10140 or U15_RS10260

Subsystem: Aminosugar metabolism